Arginine and proline metabolism in Streptococcus thermophilus
Subsystem of 1308.1128 (emmamglass/ProbioticsAndWomensHealth), a genome-scale metabolic model of Streptococcus thermophilus. It holds 18 reactions and 21 genes.
The model file names no subsystems; reactions are grouped by the subsystem or pathway that their identifiers have in BiGG, VMH, KEGG or MetaCyc, so a group may be only a fragment of its pathway.
Identifiers like vei:Veis_0353 are KEGG genes, often of other species, which seem to stand in for this genome's matching genes.

1. 4-Guanidinobutanamide amidohydrolase (rxn38142_c), EC 3.5.1.4
   4-Guanidinobutanamide + H2O => 4-Guanidinobutanoate + NH3  (cytosol)
   Genes: vei:Veis_0353 or ssr:SALIVB_1013 or lagg:B0E33_10030 or ssah:HSISS4_00959

2. Creatinine amidohydrolase (rxn01374_c), EC 3.5.2.10
   Creatinine + H2O <=> Creatine  (cytosol)
   Genes: crs:FQB35_12790

3. HPROa (rxn30397_c), EC 1.5.1.2
   trans-4-Hydroxy-L-proline + NAD <=> 3-Hydroxy-L-1-pyrroline-5-carboxylate + NADH + 2 H+  (cytosol)
   Genes: fpla:A4U99_07255 or stc:str1852

4. L-hydroxyproline dehydrogenase (NADP) (rxn30398_c), EC 1.5.1.2
   NADP + trans-4-Hydroxy-L-proline <=> NADPH + 2 H+ + 3-Hydroxy-L-1-pyrroline-5-carboxylate  (cytosol)
   Genes: fpla:A4U99_07255 or stc:str1852

5. Urea-1-carboxylate amidohydrolase (rxn00002_c), EC 3.5.1.54
   Allophanate + H2O + 3 H+ => 2 CO2 + 2 NH3  (cytosol)
   Genes: ndp:E2C04_14660

6. L-erythro-4-Hydroxyglutamate:2-oxoglutarate aminotransferase (rxn32253_c), EC 2.6.1.1, 2.6.1.23
   (2S,4R)-2-amino-4-hydroxypentanedioate + 2-Oxoglutarate <=> (2R)-2-hydroxy-4-oxopentanedioate + L-Glutamate  (cytosol)
   Genes: barb:AOA66_0838

7. ATP-L-glutamate 5-phosphotransferase (rxn38123_c), EC 2.7.2.11
   ATP + L-Glutamate <=> L-Glutamyl 5-phosphate + ADP  (cytosol)
   Genes: stc:str1711

8. Glutamate-5-Semialdehyde Dehydrogenase, Glyoxysome (rxn34567_c), EC 1.2.1.41
   NADPH + H+ + L-Glutamyl 5-phosphate => L-Glutamate5-semialdehyde + NADP + Phosphate  (cytosol)
   Genes: stc:str1710

9. Amino-Acid N-Acetyltransferase (rxn33610_c), EC 2.3.1.1
   Acetyl-CoA + L-Glutamate => N-Acetyl-L-glutamate + CoA + H+  (cytosol)
   Genes: lpd:AYR62_10795 or stc:str0465

10. 2-N-acetyl-L-ornithine:L-glutamate N-acetyltransferase (rxn38121_c), EC 2.3.1.35
   N-Acetylornithine + L-Glutamate <=> Ornithine + N-Acetyl-L-glutamate  (cytosol)
   Genes: stc:str0465

11. Carbamoyl-phosphate:L-ornithine carbamoyltransferase (rxn28051_c), EC 2.1.3.3
   Ornithine + Carbamoylphosphate => Citrulline + Phosphate + H+  (cytosol)
   Genes: stq:Spith_0607 or csci:HDCHBGLK_00892 or sths:AVT04_01895

12. L-Ornithine Ammonia-Lyase (Cyclizing; L-Proline-Forming) (rxn00471_c), EC 4.3.1.12
   Ornithine => L-Proline + NH3  (cytosol)
   Genes: car:cauri_1343

13. 1-pyrroline-5-carboxylate reductase (rxn38909_c), EC 1.5.1.2
   L-Proline + NADP <=> 1-Pyrroline-5-carboxylate + NADPH + 2 H+  (cytosol)
   Genes: fpla:A4U99_07255 or stc:str1852

14. 1-pyrroline-5-carboxylate reductase (rxn38910_c), EC 1.5.1.2
   NAD + L-Proline <=> NADH + 2 H+ + 1-Pyrroline-5-carboxylate  (cytosol)
   Genes: fpla:A4U99_07255 or stc:str1852

15. ACETYLGLUTKIN-RXN (rxn30332_c), EC 2.7.2.8
   ATP + N-Acetyl-L-glutamate <=> n-acetylglutamyl-phosphate + ADP  (cytosol)
   Genes: stc:str0466

16. N-Acetyl-G-Glutamyl-Phosphate Reductase, Irreversible, Mitochondrial (rxn30339_c), EC 1.2.1.38
   NADPH + H+ + n-acetylglutamyl-phosphate <=> NADP + Phosphate + 2-Acetamido-5-oxopentanoate  (cytosol)
   Genes: stc:str0464

17. 2-N-acetyl-L-ornithine:2-oxoglutarate 5-aminotransferase (rxn30089_c), EC 2.6.1.11
   2-Oxoglutarate + N-Acetylornithine <=> 2-Acetamido-5-oxopentanoate + L-Glutamate  (cytosol)
   Genes: stc:str0467

18. Agmatinase (rxn33452_c), EC 3.5.3.11
   Agmatine + H2O => Urea + Putrescine  (cytosol)
   Genes: stc:str0921

Genes: vei:Veis_0353, ssr:SALIVB_1013, lagg:B0E33_10030, ssah:HSISS4_00959, crs:FQB35_12790, fpla:A4U99_07255, stc:str1852, stq:Spith_0607, csci:HDCHBGLK_00892, sths:AVT04_01895, stc:str1711, lpd:AYR62_10795, stc:str0465, ndp:E2C04_14660, barb:AOA66_0838, car:cauri_1343, stc:str0466, stc:str0467, stc:str0921, stc:str0464, stc:str1710